Cardiolipin Biosynthesis CL(18:2(9Z,12Z)/22:5(4Z,7Z,10Z,13Z,16Z)/22:6(4Z,7Z,10Z,13Z,16Z,19Z)/14:0) (SMP0659189)

Organism: Rattus norvegicus
Category: Metabolite Pathway / Metabolic

Summary
Cardiolipin (CL) is an important component of the inner mitochondrial membrane where it constitutes about 20% of the total lipid composition. It is essential for the optimal function of numerous enzymes that are involved in mitochondrial energy metabolism (Wikipedia). Cardiolipin biosynthesis occurs mainly in the mitochondria, but there also exists an alternative synthesis route for CDP-diacylglycerol that takes place in the endoplasmic reticulum. This second route may supplement this pathway. All membrane-localized enzymes are coloured dark green in the image. First, dihydroxyacetone phosphate (or glycerone phosphate) from glycolysis is used by the cytosolic enzyme glycerol-3-phosphate dehydrogenase [NAD(+)] to synthesize sn-glycerol 3-phosphate. Second, the mitochondrial outer membrane enzyme glycerol-3-phosphate acyltransferase esterifies an acyl-group to the sn-1 position of sn-glycerol 3-phosphate to form 1-acyl-sn-glycerol 3-phosphate (lysophosphatidic acid or LPA). Third, the enzyme 1-acyl-sn-glycerol-3-phosphate acyltransferase converts LPA into phosphatidic acid (PA or 1,2-diacyl-sn-glycerol 3-phosphate) by esterifying an acyl-group to the sn-2 position of the glycerol backbone. PA is then transferred to the inner mitochondrial membrane to continue cardiolipin synthesis. Fourth, magnesium-dependent phosphatidate cytidylyltransferase catalyzes the conversion of PA into CDP-diacylglycerol. Fifth, CDP-diacylglycerol--glycerol-3-phosphate 3-phosphatidyltransferase synthesizes phosphatidylglycerophosphate (PGP). Sixth, phosphatidylglycerophosphatase and protein-tyrosine phosphatase dephosphorylates PGP to form phosphatidylglycerol (PG). Last, cardiolipin synthase catalyzes the synthesis of cardiolipin by transferring a phosphatidyl group from a second CDP-diacylglycerol to PG. It requires a divalent metal cation cofactor.

References
PMID 15057822, PMID 22673903, PMID 15489334, PMID 15632090